AGORA2 Enterococcus faecium ATCC 8459: Ascorbate and aldarate metabolism
Organism: Enterococcus faecium ATCC 8459
3 reactions and 6 genes.

1. L-ascorbate 6-phosphate lactonase, EC 3.1.1.-
   L-ascorbate-6-phosphate + H2O => 3-keto-L-gulonate-6-phosphate + H+  (cytosol)
   Genes: I581_RS12950

2. galactarate dehydratase, EC 4.2.1.42
   D-Galactarate => 5-Dehydro-4-deoxy-D-glucarate + H2O  (cytosol)
   Genes: I581_RS13505 or I581_RS13565 or WP_002295422.1 or WP_002333319.1

3. L-Gulono-1,4-lactone lactonohydrolase
   L-gulono-1,4-lactone + H2O <=> L-gulonate + H+  (cytosol)
   Genes: pth

Genes: I581_RS12950, I581_RS13505, I581_RS13565, WP_002295422.1, WP_002333319.1, pth